Model Exported from COBRA Toolbox (HaijiaoShi/BIM): Nitrogen metabolism
Organism: an organism or community that the file does not name
12 reactions and 6 genes.
The model file names no subsystems; reactions are grouped by the subsystem or pathway that their identifiers have in BiGG, VMH, KEGG or MetaCyc, so a group may be only a fragment of its pathway.

reaction | equation | compartment | EC | gene rule | PMID
carbamoyl-phosphate synthase (ammonia) (No1) | ATP + CO2 + Ammonium + 0.011569 prot_Geoth_2771 => ADP + Carbamoyl phosphate + H+ | cytosol | 2.7.2.2 | RTMO04125 or RTMO04126 or RTMO03813 or RTMO03815 | -
nitric-oxide:ferricytochrome-c oxidoreductase | ficytc + H2O + Nitric oxide => focytC + H+ + Nitrite | cytosol | - | - | -
nitric-oxide:ferricytochrome-c oxidoreductase (reversible) | focytC + H+ + Nitrite => ficytc + H2O + Nitric oxide | cytosol | - | - | -
nitric-oxide:oxidized azurin oxidoreductase | Oxidized azurin; + H2O + Nitric oxide => Reduced azurin; + H+ + Nitrite | cytosol | - | - | -
nitric-oxide:oxidized azurin oxidoreductase (reversible) | Reduced azurin; + H+ + Nitrite => Oxidized azurin; + H2O + Nitric oxide | cytosol | - | - | -
nitric oxide, NADPH2:oxygen oxidoreductase (No1) | NADPH + 2 Nitric oxide + 2 Oxygen + 0.047006 prot_AOT13_RS12620 => H+ + NADP+ + 2 Nitrate | cytosol | 1.14.12.17 | RTMO02323 | -
nitric oxide, NAD(P)H2:oxygen oxidoreductase (No1) | H+ + NAD+ + 2 Nitrate + 0.086047 prot_AOT13_RS12620 => NADH + 2 Nitric oxide + 2 Oxygen | cytosol | 1.14.12.17 | RTMO02323 | - Closed in the default model.
nitric oxide, NAD(P)H2:oxygen oxidoreductase (reversible) (No1) | NADH + 2 Nitric oxide + 2 Oxygen + 0.044792 prot_AOT13_RS12620 => H+ + NAD+ + 2 Nitrate | cytosol | 1.14.12.17 | RTMO02323 | -
Ammonia:ferredoxin oxidoreductase (reversible) (No1) | 6 Reduced + 8 H+ + Nitrite + 0.027664 prot_AOT13_RS05585 => 6 Oxidized + 2 H2O + Ammonium | cytosol | 1.7.7.1 | RTMO00597 | -
Ammonia:ferredoxin oxidoreductase (No1) | 6 Oxidized + 2 H2O + Ammonium + 0.0098203 prot_AOT13_RS05585 => 6 Reduced + 8 H+ + Nitrite | cytosol | 1.7.7.1 | RTMO00597 | - Closed in the default model.
Nitrile aminohydrolase | Nitrile; + 2 H2O => Carboxylate + Ammonium | cytosol | - | - | -
Nitrile aminohydrolase (reversible) | Carboxylate + Ammonium => Nitrile; + 2 H2O | cytosol | - | - | -

Genes: RTMO00597, RTMO02323, RTMO04125, RTMO04126, RTMO03813, RTMO03815